Nicotine degradation in Edwardsiella tarda NBRC 105688
Subsystem of AGORA2 Edwardsiella tarda NBRC 105688, a genome-scale metabolic model of Edwardsiella tarda NBRC 105688, version 2.01. It holds 3 reactions and 3 genes.

- 2,6-Dihydroxypseudooxynicotine + H2O ⇌ 2,6-Dihydroxypyridine + 4-Methylaminobutyrate + H+ in the cytosol. 2,6-dihydroxypseudooxynicotine hydrolase, encoded by ET1_RS03655.
- 2,3-Dimethylmalate ⇌ Propionate + Pyruvate in the cytosol. 2,3-Dimethylmalate pyruvate-lyase, encoded by menB.
- Methylitaconate ⇌ 2,3-Dimethylmaleate in the cytosol. Methylitaconate delta2-delta3-isomerase, encoded by WP_035594815.1.